Clostridium bolteae ATCC BAA-613 (cgj-tang/MAMBO_MCMC_run): Nucleotide interconversion
Organism: Enterocloster bolteae
11 reactions and 12 genes.
The model file names no subsystems; reactions are grouped by the subsystem or pathway that their identifiers have in BiGG, VMH, KEGG or MetaCyc, so a group may be only a fragment of its pathway.

reaction | equation | compartment | EC | gene rule | PMID
ADK10: adenylate kinase (dTTP) | AMP + dTTP <-> ADP + dTDP | cytosol | - | 411902.9.peg.4968 [g82] | -
ADK11: adenylate kinase (dUTP) | AMP + dUTP <-> ADP + dUDP | cytosol | - | 411902.9.peg.4968 [g82] | -
URIDK3: ATP:dUMP phosphotransferase | ATP + dUMP <-> ADP + dUDP | cytosol | 3.2.1.18 | 0000000.0.peg.4919 [g1195] | -
ADK5: adenylate kinase (CTP) | AMP + CTP <-> ADP + CDP | cytosol | - | 411902.9.peg.4968 [g82] | -
ADK7: adenylate kinase (dATP) | AMP + dATP <-> ADP + dADP | cytosol | - | 411902.9.peg.4968 [g82] | -
r0345: ATP:AMP phosphotransferase Purine metabolism EC:2.7.4.11 | ATP + dAMP(2-) <-> ADP + dADP | cytosol | 2.7.4.11 | 0000000.0.peg.4968 [g83] | -
ADK8: adenylate kinase (dCTP) | AMP + dCTP <-> ADP + dCDP | cytosol | - | 411902.9.peg.4968 [g82] | -
ADK9: adenylate kinase (dGTP) | AMP + dGTP <-> ADP + dGDP | cytosol | - | 411902.9.peg.4968 [g82] | -
CYTDK3: ITPcytidine 5-phosphotransferase | Cytidine + ITP(3-) -> CMP + proton + IDP(3-) | cytosol | 2.7.4.14 | (0000000.0.peg.133 [g304] and 0000000.0.peg.2671 [g305]) or 0000000.0.peg.1341 [g306] or 0000000.0.peg.1795 [g307] or (0000000.0.peg.2498 [g308] and 0000000.0.peg.3251 [g309]) or 0000000.0.peg.4064 [g310] or 0000000.0.peg.4401 [g311] | -
CYTDK4: UTPcytidine 5-phosphotransferase | Cytidine + UTP -> CMP + proton + UDP | cytosol | 2.7.1.48 | 0000000.0.peg.1818 [g303] | -
UTPATPT: Uridine triphosphate:AMP phosphotransferase | AMP + UTP <-> ADP + UDP | cytosol | 2.7.4.10 | 411902.9.peg.4968 [g82] | -